# One carbon pool by folate - Streptococcus suis D9 (serotype 7)
KEGG pathway ssq00670
Organism: Streptococcus suis D9 (serotype 7) (Prokaryotes > Bacteria > Bacilli > Streptococcus)
Derived from the reference map by orthology, which does not show that the pathway is active here.
Class: Metabolism > Metabolism of cofactors and vitamins

C1-unit interconversion, prokaryotes (module M00140, complete in this genome):
Step 1: Tetrahydrofolate <=> 5,10-Methylenetetrahydrofolate. 5,10-Methylenetetrahydrofolate + Glycine + H2O <=> Tetrahydrofolate + L-Serine (R00945, EC 2.1.2.1). Catalysed by glycine hydroxymethyltransferase: SSUD9_0763, glyA (SSUD9_0998).
Step 2: 5,10-Methylenetetrahydrofolate <=> 5,10-Methenyltetrahydrofolate. 5,10-Methylenetetrahydrofolate + NADP+ <=> 5,10-Methenyltetrahydrofolate + NADPH (R01220, EC 1.5.1.5). Catalysed by methylenetetrahydrofolate dehydrogenase (NADP+) / methenyltetrahydrofolate cyclohydrolase: folD (SSUD9_0520).
Step 3: 5,10-Methenyltetrahydrofolate <=> 10-Formyltetrahydrofolate. 5,10-Methenyltetrahydrofolate + H2O <=> 10-Formyltetrahydrofolate + H+ (R01655, EC 3.5.4.9). Catalysed by methylenetetrahydrofolate dehydrogenase (NADP+) / methenyltetrahydrofolate cyclohydrolase: folD.
Step 4: 10-Formyltetrahydrofolate <=> Tetrahydrofolate. Tetrahydrofolate + Formate + ATP <=> ADP + Orthophosphate + 10-Formyltetrahydrofolate (R00943, EC 6.3.4.3). Catalysed by formate--tetrahydrofolate ligase: fhs (SSUD9_0864).

Further reactions:
- L-Methionine => S-Adenosyl-L-methionine. Orthophosphate + Diphosphate + S-Adenosyl-L-methionine <=> ATP + L-Methionine + H2O (R00177, EC 2.5.1.6). Catalysed by S-adenosylmethionine synthetase: SSUD9_1629.
- 5,10-Methylenetetrahydrofolate <=> Dihydrofolate. dUMP + 5,10-Methylenetetrahydrofolate <=> Dihydrofolate + dTMP (R02101, EC 2.1.1.45). Catalysed by thymidylate synthase: thyA (SSUD9_0983).
- Dihydrofolate <=> Tetrahydrofolate. Tetrahydrofolate + NAD+ <=> Dihydrofolate + NADH + H+ (R00936, EC 1.5.1.3). Catalysed by dihydrofolate reductase: dyr (SSUD9_0984).
- Dihydrofolate <=> Tetrahydrofolate. Tetrahydrofolate + NADP+ <=> Dihydrofolate + NADPH + H+ (R00939, EC 1.5.1.3). Catalysed by dihydrofolate reductase: dyr.
- 5,10-Methylenetetrahydrofolate => 5-Methyltetrahydrofolate. 5-Methyltetrahydrofolate + NAD+ <=> 5,10-Methylenetetrahydrofolate + NADH + H+ (R07168, EC 1.5.1.54). Catalysed by methylenetetrahydrofolate reductase (NADH): metF (SSUD9_1782).
- Folinic acid => 5,10-Methenyltetrahydrofolate. ATP + Folinic acid + H+ <=> ADP + Orthophosphate + 5,10-Methenyltetrahydrofolate (R02301, EC 6.3.3.2). Catalysed by 5-formyltetrahydrofolate cyclo-ligase: SSUD9_2064.
- 5,10-Methenyltetrahydrofolate => Tetrahydrofolate. 5'-Phosphoribosylglycinamide + 5,10-Methenyltetrahydrofolate + H2O <=> 5'-Phosphoribosyl-N-formylglycinamide + Tetrahydrofolate (R04326, EC 2.1.2.2). Catalysed by phosphoribosylglycinamide formyltransferase 1: purN (SSUD9_0032).
- 10-Formyltetrahydrofolate <=> Tetrahydrofolate. 10-Formyltetrahydrofolate + 5'-Phosphoribosylglycinamide <=> Tetrahydrofolate + 5'-Phosphoribosyl-N-formylglycinamide (R04325, EC 2.1.2.2). Catalysed by phosphoribosylglycinamide formyltransferase 1: purN.
- 10-Formyltetrahydrofolate <=> Tetrahydrofolate. 10-Formyltetrahydrofolate + 1-(5'-Phosphoribosyl)-5-amino-4-imidazolecarboxamide <=> Tetrahydrofolate + 1-(5'-Phosphoribosyl)-5-formamido-4-imidazolecarboxamide (R04560, EC 2.1.2.3). Catalysed by phosphoribosylaminoimidazolecarboxamide formyltransferase / IMP cyclohydrolase: purH (SSUD9_0033).
- Folate => Tetrahydrofolate. Tetrahydrofolate + 2 NAD+ <=> Folate + 2 NADH + 2 H+ (R00937, EC 1.5.1.3). Catalysed by dihydrofolate reductase: dyr.
- Folate => Tetrahydrofolate. Tetrahydrofolate + 2 NADP+ <=> Folate + 2 NADPH + 2 H+ (R00940, EC 1.5.1.3). Catalysed by dihydrofolate reductase: dyr.
- Folate <=> Dihydrofolate. Dihydrofolate + NAD+ <=> Folate + NADH + H+ (R02235, EC 1.5.1.3). Catalysed by dihydrofolate reductase: dyr.
- Folate <=> Dihydrofolate. Dihydrofolate + NADP+ <=> Folate + NADPH + H+ (R02236, EC 1.5.1.3). Catalysed by dihydrofolate reductase: dyr.

Other genes on the map:
- acoL (SSUD9_1863): dihydrolipoamide dehydrogenase [K00382; EC 1.8.1.4]

Modules complete in this genome:
- C1-unit interconversion, prokaryotes (M00140)
